Aminosugar metabolism in Paenibacillus graminis
Subsystem of Paenibacillus_graminis_C4D1M (opencobra/cobratoolbox), a genome-scale metabolic model of Paenibacillus graminis. It holds 12 reactions and 21 genes.

1. N-acetylglucosamine kinase (ACGAMK), EC 2.7.1.59
   ATP + N-acetyl-D-glucosamine => proton + ADP + N-acetyl-D-glucosamine 6-phosphate(2-)  (cytosol)

2. N-acetylglucosamine-6-phosphate deacetylase (AGDC), EC 3.5.1.25
   Water + N-acetyl-D-glucosamine 6-phosphate(2-) => acetate + D-Glucosamine 6-phosphate  (cytosol)
   Genes: g.1267.peg.833

3. glucosamine-6-phosphate deaminase (G6PDA), EC 3.5.99.6
   Water + D-Glucosamine 6-phosphate => Ammonium + D-Fructose 6-phosphate  (cytosol)
   Genes: g.1267.peg.918

4. glutamine-fructose-6-phosphate transaminase (GF6PTA), EC 2.6.1.16
   D-Fructose 6-phosphate + L-glutamine => L-glutamate(1-) + D-Glucosamine 6-phosphate  (cytosol)
   Genes: g.1267.peg.5667 or g.1267.peg.1950

5. N-acetylmannosamine 6-phosphate epimerase (AMANAPEr), EC 5.1.3.9
   N-acetyl-D-mannosamine 6-phosphate(2-) <=> N-acetyl-D-glucosamine 6-phosphate(2-)  (cytosol)
   Genes: g.1267.peg.6158

6. CDPglucose 4,6-hydro-lyase (CDPGHL)
   CDPglucose => Water + CDP-4-dehydro-6-deoxy-D-glucose  (cytosol)
   Genes: g.1267.peg.4023

7. UDP-N-acetylglucosamine diphosphorylase (UAGDP), EC 2.7.7.23
   proton + UTP + N-Acetyl-D-glucosamine 1-phosphate => Diphosphate + UDP-N-acetyl-alpha-D-glucosamine(2-)  (cytosol)
   Genes: (g.1267.peg.5568 and g.1267.peg.5568) or g.1267.peg.4241

8. UDP-N-acetylglucosamine 2-epimerase (UAG2E), EC 5.1.3.14
   UDP-N-acetyl-alpha-D-glucosamine(2-) <=> UDP-N-acetyl-D-mannosamine  (cytosol)
   Genes: g.1267.peg.4800 or g.1267.peg.1329

9. UDP-N-acetyl-D-glucosamine 2-epimerase (Hydrolysis) (UAG2EMA), EC 3.2.1.183, 5.1.3.14, 5.1.3.7
   Water + UDP-N-acetyl-alpha-D-glucosamine(2-) <=> proton + UDP + N-acetyl-D-mannosamine  (cytosol)
   Genes: g.1267.peg.1329 or g.1267.peg.4800

10. UDP-N-acetylglucosamine 4-epimerase (UAG4E), EC 5.1.3.2, 5.1.3.7
   UDP-N-acetyl-alpha-D-glucosamine(2-) <=> UDP-N-acetyl-D-galactosamine(2-)  (cytosol)
   Genes: g.1267.peg.4880 or g.1267.peg.2964 or g.1267.peg.1682 or g.1267.peg.5709 or g.1267.peg.2460 or g.1267.peg.1116 or g.1267.peg.1673 or g.1267.peg.5562 or g.1267.peg.1288

11. UDP-N-acetylglucosamine acyltransferase (UAGAAT), EC 2.3.1.129
   (R)-3-Hydroxytetradecanoyl-[acyl-carrier protein] + UDP-N-acetyl-alpha-D-glucosamine(2-) <=> acyl carrier protein + UDP-3-O-(3-hydroxytetradecanoyl)-N-acetylglucosamine  (cytosol)
   Genes: g.1267.peg.1923

12. UDP-N-acetylglucosamine 1-carboxyvinyltransferase (EC 2.5.1.7) (UAGCVT_r)
   UDP-N-acetyl-alpha-D-glucosamine(2-) + Phosphoenolpyruvate <=> hydrogenphosphate + UDP-N-acetyl-3-O-(1-carboxyvinyl)-D-glucosamine  (cytosol)
   Genes: g.1267.peg.5018

Genes: g.1267.peg.833, g.1267.peg.6158, g.1267.peg.4023, g.1267.peg.918, g.1267.peg.5667, g.1267.peg.1950, g.1267.peg.4800, g.1267.peg.1329, g.1267.peg.4880, g.1267.peg.2964, g.1267.peg.1682, g.1267.peg.5709, g.1267.peg.2460, g.1267.peg.1116, g.1267.peg.1673, g.1267.peg.5562, g.1267.peg.1288, g.1267.peg.1923, g.1267.peg.5018, g.1267.peg.5568, g.1267.peg.4241